Glycine and Serine Metabolism in an organism or community that the file does not name
Subsystem of D2R05 (sirno/niche_expansion_data), a genome-scale metabolic model of an organism or community that the file does not name. It holds 10 reactions and 13 genes.
The model file names no subsystems; reactions are grouped by the subsystem or pathway that their identifiers have in BiGG, VMH, KEGG or MetaCyc, so a group may be only a fragment of its pathway.

- NADP+ + D-Serine <=> 2-Aminomalonate semialdehyde + H+ + NADPH in the cytosol. D-serine dehydrogenase, encoded by SEED_fig_6666666_289148_peg_1412 or SEED_fig_6666666_289148_peg_3574.
- NADP+ + L-Serine <=> 2-Aminomalonate semialdehyde + H+ + NADPH in the cytosol. L-serine dehydrogenase (EC 1.1.1.276), encoded by SEED_fig_6666666_289148_peg_1412 or SEED_fig_6666666_289148_peg_3574.
- ATP + (R)-Glycerate => D-Glycerate 2-phosphate + ADP + H+ in the cytosol. Glycerate kinase (EC 2.7.1.31), encoded by SEED_fig_6666666_289148_peg_4046.
- 3-Phospho-D-glycerate + NAD+ => 3-Phosphohydroxypyruvate + H+ + NADH in the cytosol. Phosphoglycerate dehydrogenase (EC 1.1.1.95), encoded by SEED_fig_6666666_289148_peg_869.
- 3-Phosphohydroxypyruvate + L-Glutamate => 2-Oxoglutarate + O-Phospho-L-serine in the cytosol. Phosphoserine transaminase (EC 2.6.1.52), encoded by SEED_fig_6666666_289148_peg_3957.
- H2O + O-Phospho-L-serine => Phosphate + L-Serine in the cytosol. Phosphoserine phosphatase (L-serine) (EC 3.1.3.3), encoded by SEED_fig_6666666_289148_peg_162 or SEED_fig_6666666_289148_peg_1705.
- L-Serine + 5,6,7,8-Tetrahydrofolate <=> Glycine + H2O + 5,10-Methylenetetrahydrofolate in the cytosol. Glycine hydroxymethyltransferase, reversible (EC 2.1.2.1), encoded by SEED_fig_6666666_289148_peg_3186 or SEED_fig_6666666_289148_peg_771.
- Acetyl-CoA + Glycine <=> L-2-Amino-3-oxobutanoate + CoA in the cytosol. Glycine C-acetyltransferase (EC 2.3.1.37), encoded by SEED_fig_6666666_289148_peg_4283.
- L-Serine => Ammonium + Pyruvate in the cytosol. L-serine deaminase (EC 4.3.1.19), encoded by SEED_fig_6666666_289148_peg_1665 or SEED_fig_6666666_289148_peg_3648.
- NAD+ + L-Threonine => L-2-Amino-3-oxobutanoate + H+ + NADH in the cytosol. L-threonine dehydrogenase (EC 1.1.1.103), encoded by SEED_fig_6666666_289148_peg_4282.